One subsystem of AGORA2 Escherichia coli DEC10D, a genome-scale metabolic model of Escherichia coli DEC10D, version 2.01: 15 reactions and 19 genes.

- D-Erythrose 4-phosphate + H2O + NAD+ ⇌ 4-Phospho-D-erythronate + 2 H+ + NADH in the cytosol. Erythrose 4-phosphate dehydrogenase (EC 1.2.1.72), encoded by 868183.3.1890.peg. MetaNetX MNXR1822.
- 4-Phospho-D-erythronate + NAD+ ⇌ H+ + NADH + 2-Oxo-3-hydroxy-4-phosphobutanoate in the cytosol. Erythronate 4-phosphate (4per) dehydrogenase (EC 1.1.1.290), encoded by 868183.3.3118_3.peg or 868183.3.3686_4.peg. MetaNetX MNXR4160.
- L-glutamate + 2-Oxo-3-hydroxy-4-phosphobutanoate ⇌ 2-Oxoglutarate + O-Phospho-4-hydroxy-L-threonine in the cytosol. O-Phospho-4-hydroxy-L-threonine:2-oxoglutarate aminotransferase (EC 2.6.1.52), encoded by 868183.3.1100.peg. MetaNetX MNXR32039.
- H2O + O-Phospho-4-hydroxy-L-threonine → 4-Hydroxy-L-threonine + phosphate in the cytosol. 4-Hydroxy-L-threonine synthase (EC 4.2.3.1), encoded by BE96_RS27485 or WP_000781063.1. MetaNetX MNXR239.
- NAD+ + O-Phospho-4-hydroxy-L-threonine ⇌ 2-Amino-3-oxo-4-phosphonooxybutyrate + H+ + NADH in the cytosol. NAD-dependent threonine 4-phosphate dehydrogenase (EC 1.1.1.262), encoded by 868183.3.5569_6.peg. MetaNetX MNXR85368.
- 2-Amino-3-oxo-4-phosphonooxybutyrate + H+ → 3-Amino-2-oxopropyl phosphate + CO2 in the cytosol. 4-hydroxythreonine-4-phosphate dehydrogenase (EC 1.1.1.262), encoded by WP_000241259.1 or BE96_RS27755. MetaNetX MNXR85587.
- 3-Amino-2-oxopropyl phosphate + 1-deoxy-D-xylulose 5-phosphate → 2 H2O + H+ + Pyridoxine 5-phosphate + phosphate in the cytosol. pyridoxine 5-phosphate synthase (EC 2.6.99.2), encoded by 868183.3.3416.peg. MetaNetX MNXR8716.
- O2 + Pyridoxine 5-phosphate → Hydrogen peroxide + Pyridoxal 5-phosphate in the cytosol. Pyridoxine 5-Phosphate Oxidase (EC 1.4.3.5), encoded by 868183.3.2184.peg. MetaNetX MNXR4138.
- H2O + Pyridoxal 5-phosphate → phosphate + Pyridoxal in the cytosol. Pyridoxal 5-Phosphate Phosphatase (EC 3.1.3.74), encoded by 868183.3.852_16.peg. Rhea 20536; KEGG R00173; MetaNetX MNXR103368.
- ATP + Pyridoxal → ADP + H+ + Pyridoxal 5-phosphate in the cytosol. Pyridoxal Kinase (EC 2.7.1.35), encoded by 868183.3.2182_11.peg or 868183.3.3262_11.peg. Rhea 10227; KEGG R00174; MetaNetX MNXR103361.
- NAD+ + Pyridoxine 5-phosphate → H+ + NADH + Pyridoxal 5-phosphate in the cytosol. pyridoxine 5-phosphate oxidase (anaerboic (EC 1.4.3.5), no gene assigned.
- NAD+ + O-Phospho-4-hydroxy-L-threonine ⇌ 3-Amino-2-oxopropyl phosphate + CO2 + NADH in the cytosol. 4-(phosphonooxy)threonine:NAD oxidoreductase, encoded by WP_000241259.1 or BE96_RS27755.
- ATP + Pyridoxamine → ADP + H+ + Pyridoxamine 5-phosphate in the cytosol. Pyridoxamine Kinase (EC 2.7.1.35), encoded by (BE96_RS16330 or BE96_RS10935) or (WP_000241648.1 or BE96_RS27480). Rhea 25107; KEGG R02493; MetaNetX MNXR103357.
- H2O + O2 + Pyridoxamine 5-phosphate → Hydrogen peroxide + Ammonium + Pyridoxal 5-phosphate in the cytosol. Pyridoxamine 5-Phosphate Oxidase (EC 1.4.3.5), encoded by BE96_RS10945. MetaNetX MNXR84084.
- ATP + Pyridoxine → ADP + H+ + Pyridoxine 5-phosphate in the cytosol. Pyridoxine Kinase (EC 2.7.1.35), encoded by (BE96_RS10935 or BE96_RS16330) or (BE96_RS27480 or WP_000241648.1). Rhea 25111; KEGG R01909; MetaNetX MNXR103362.

Genes: BE96_RS27485, WP_000781063.1, WP_000241259.1, BE96_RS27755, 868183.3.1890.peg, 868183.3.1100.peg, 868183.3.2184.peg, 868183.3.3416.peg, 868183.3.3118_3.peg, 868183.3.3686_4.peg, 868183.3.5569_6.peg, BE96_RS10945, BE96_RS16330, BE96_RS10935, WP_000241648.1, BE96_RS27480, 868183.3.2182_11.peg, 868183.3.3262_11.peg, 868183.3.852_16.peg

Subsystem: Vitamin B6 metabolism